Path2Models BMID000000140830: Fatty acid elongation
Organism: Ferroglobus placidus (strain DSM 10642 / AEDII12DO)
9 reactions and 16 genes.
The model assigns no subsystems; reactions are grouped by the KEGG pathway of their KEGG reaction, so a group may be only a fragment of its pathway. Arrows are two-way because the pipeline did not curate directions.

reaction | equation | compartment | EC | gene rule | PMID
MNXR343_i: butanoyl-CoA:acetyl-CoA C-butanoyltransferase | CoA + 3-oxohexanoyl-CoA <=> acetyl-CoA(4-) + butanoyl-CoA | intracellular | 2.3.1.155, 2.3.1.16, 2.3.1.9 | FERP_RS04880 [Ferp_0978] or FERP_RS05020 [Ferp_1004] or FERP_RS05175 [Ferp_1036] or FERP_RS05925 [Ferp_1189] or FERP_RS09775 [Ferp_1944] or FERP_RS12245 [Ferp_2450] or FERP_RS12785 [Ferp_2554] or FERP_RS12790 [Ferp_2555] | -
MNXR14765_i: hexadecanoyl-CoA:NADP+ trans-2-oxidoreductase | H(+) + (E)-hexadec-2-enoyl-CoA + NADPH <=> NADP(+) + palmitoyl-CoA | intracellular | 1.3.1.38, 1.3.1.8 | FERP_RS08440 [Ferp_1686] or FERP_RS12770 [Ferp_2551] | -
MNXR15513_i: trans-Tetradec-2-enoyl-CoA reductase | H(+) + NADPH + trans-tetradec-2-enoyl-CoA <=> myristoyl-CoA(4-) + NADP(+) | intracellular | 1.3.1.38, 1.3.1.8 | FERP_RS08440 [Ferp_1686] or FERP_RS12770 [Ferp_2551] | -
MNXR15466_i: trans-Dodec-2-enoyl-CoA reductase | H(+) + NADPH + trans-dodec-2-enoyl-CoA(4-) <=> lauroyl-CoA(4-) + NADP(+) | intracellular | 1.3.1.38, 1.3.1.8 | FERP_RS08440 [Ferp_1686] or FERP_RS12770 [Ferp_2551] | -
MNXR15771_i: trans-Dec-2-enoyl-CoA reductase | H(+) + trans-dec-2-enoyl-CoA + NADPH <=> decanoyl-CoA + NADP(+) | intracellular | 1.3.1.38, 1.3.1.8 | FERP_RS08440 [Ferp_1686] or FERP_RS12770 [Ferp_2551] | -
MNXR11079_i: trans-Oct-2-enoyl-CoA reductase | H(+) + NADPH + trans-oct-2-enoyl-CoA <=> octanoyl-CoA(4-) + NADP(+) | intracellular | 1.3.1.38, 1.3.1.8 | FERP_RS08440 [Ferp_1686] or FERP_RS12770 [Ferp_2551] | -
MNXR11078_i: trans-Hex-2-enoyl-CoA reductase | H(+) + NADPH + trans-hex-2-enoyl-CoA <=> NADP(+) + hexanoyl-CoA | intracellular | 1.3.1.38, 1.3.1.8 | FERP_RS08440 [Ferp_1686] or FERP_RS12770 [Ferp_2551] | -
MNXR1988_i: Palmitoyl-CoA hydrolase | H2O + palmitoyl-CoA <=> H(+) + palmitate + CoA | intracellular | 3.1.2.2, 3.1.2.22 | FERP_RS07815 [Ferp_1567] or FERP_RS11215 [Ferp_2239] | -
MNXR1868_i: (S)-Hydroxydecanoyl-CoA hydro-lyase | H2O + trans-dec-2-enoyl-CoA <=> (S)-3-hydroxydecanoyl-CoA | intracellular | 4.2.1.17, 4.2.1.74 | MetaCyc_GHX0_1051_MONOMER or MetaCyc_GHX0_1060_MONOMER or MetaCyc_GHX0_1949_MONOMER or MetaCyc_GHX0_2079_MONOMER | -